No description (dengxiao01/model_contorl): Reactions with no subsystem
Organism: Rhodospirillum rubrum ATCC 11170
97 reactions and 96 genes.

1. mnxr113436, EC 1.1.1.85
   NADH + CO2 + 4-methyl-2-oxopentanoate <-> (2R,3S)-3-isopropylmalate + NAD(+)  (generic compartment 1)
   Genes: leuB;Rru_A1191
   Rhea 32271, 32272; KEGG R10052; MetaNetX MNXR113436

2. mnxr113536, EC 4.2.1.33
   (2S)-2-isopropylmalate <-> (2R,3S)-3-isopropylmalate  (generic compartment 1)
   Genes: leuC;Rru_A1189 or leuD;Rru_A1190
   Rhea 32287, 32288; KEGG R10170; MetaNetX MNXR113536

3. mnxr165784, EC 1.2.1.3, 1.2.1.5
   NADH + a carboxylate <-> an aldehyde + NAD(+) + H2O  (generic compartment 1)
   Genes: Rru_A0931
   Rhea 16185, 16186; MetaNetX MNXR165784

4. mnxr165835, EC 2.1.1.74
   5-methyluridine(54) in tRNA + (6S)-5,6,7,8-tetrahydrofolate + NAD(+) <-> uridine(54) in tRNA + NADH + (6R)-5,10-methylene-5,6,7,8-tetrahydrofolate  (generic compartment 1)
   Genes: trmFO;Rru_A1757
   Rhea 16873, 16874; MetaNetX MNXR165835

5. mnxr171807, EC 2.1.1.74
   5-methyluridine(54) in tRNA + (6S)-5,6,7,8-tetrahydrofolate + NADP(+) <-> uridine(54) in tRNA + (6R)-5,10-methylene-5,6,7,8-tetrahydrofolate + NADPH  (generic compartment 1)
   Genes: trmFO;Rru_A1757
   Rhea 62372, 62373; MetaNetX MNXR171807

6. mnxr168816, EC 1.6.5.11, 1.6.5.2, 1.6.5.9
   NADH + a quinone <-> a quinol + NAD(+)  (generic compartment 1)
   Genes: Rru_A0373
   Rhea 46160, 46161; MetaNetX MNXR168816

7. mnxr166633, EC 1.3.5.2
   orotate + a quinol <-> (S)-dihydroorotate + a quinone  (generic compartment 1)
   Genes: pyrD;Rru_A0514
   Rhea 30187, 30188; MetaNetX MNXR166633

8. mnxr168817, EC 1.6.5.10, 1.6.5.2
   a quinol + NADP(+) <-> NADPH + a quinone  (generic compartment 1)
   Genes: Rru_A0373
   Rhea 46164, 46165; MetaNetX MNXR168817

9. mnxr165396, EC 6.1.1.1
   tRNA(Tyr) + ATP + L-tyrosine <-> diphosphate + AMP + L-Tyrosyl-tRNA(Tyr)  (generic compartment 1)
   Genes: tyrS;Rru_A2032
   Rhea 10220, 10221; MetaNetX MNXR165396

10. mnxr165416, EC 2.7.7.56
   tRNA(n) + a ribonucleoside 5'-diphosphate <-> tRNA(n+1) + phosphate  (generic compartment 1)
   Genes: rph;Rru_A3641
   Rhea 10628, 10629; MetaNetX MNXR165416

11. mnxr165490, EC 5.3.1.9
   aldehydo-D-glucose 6-phosphate <-> keto-D-fructose 6-phosphate  (generic compartment 1)
   Genes: pgi;Rru_A2947
   Rhea 11816, 11817; MetaNetX MNXR165490

12. mnxr165509, EC 2.3.1.180
   3-oxobutanoyl-[ACP] + CO2 + CoA <-> acetyl-CoA + carboxyacetyl-[acyl-carrier protein]  (generic compartment 1)
   Genes: fabH;Rru_A1667
   Rhea 12080, 12081; MetaNetX MNXR165509

13. mnxr168465
   reduced + acetyl-CoA + CO2 <-> oxidized + pyruvate + CoA  (generic compartment 1)
   Genes: nifJ;Rru_A2398
   Rhea 44140, 44141; MetaNetX MNXR168465

14. mnxr168366, EC 1.17.7.3
   reduced + 2-C-methyl-D-erythritol 2,4-cyclic diphosphate <-> oxidized + (2E)-4-hydroxy-3-methylbut-2-enyl diphosphate + H2O  (generic compartment 1)
   Genes: ispG;Rru_A0747
   Rhea 43604, 43605; MetaNetX MNXR168366

15. mnxr165522, EC 6.1.1.11
   tRNA(Ser) + ATP + L-serine <-> L-seryl-tRNA(Ser) + diphosphate + AMP  (generic compartment 1)
   Genes: serS;Rru_A1770
   Rhea 12292, 12293; MetaNetX MNXR165522

16. mnxr165537, EC 6.1.1.7
   tRNA(Ala) + L-alanine + ATP <-> diphosphate + AMP + L-Alanyl-tRNA(Ala)  (generic compartment 1)
   Genes: alaS;Rru_A2818
   Rhea 12540, 12541; MetaNetX MNXR165537

17. mnxr165582, EC 4.2.1.59
   a (2E)-enoyl-[ACP] + H2O <-> a (3R)-hydroxyacyl-[ACP]  (generic compartment 1)
   Genes: fabZ;Rru_A1596
   Rhea 13097, 13098; MetaNetX MNXR165582

18. mnxr165615, EC 2.7.7.59
   [protein-PII]-L-tyrosine + UTP <-> [protein-PII]-uridylyl-L-tyrosine + diphosphate  (generic compartment 1)
   Genes: glnD;Rru_A3539
   Rhea 13673, 13674; MetaNetX MNXR165615

19. mnxr169247
   [protein-PII]-L-tyrosine + UMP <-> [protein-PII]-uridylyl-L-tyrosine + H2O  (generic compartment 1)
   Genes: glnD;Rru_A3539
   Rhea 48600, 48601; MetaNetX MNXR169247

20. mnxr165651, EC 1.8.4.11
   [thioredoxin]-dithiol + L-methionyl-(S)-S-oxide-[protein] <-> [thioredoxin]-disulfide + L-methionyl-[protein] + H2O  (generic compartment 1)
   Genes: msrA;Rru_A2362
   Rhea 14217, 14218; MetaNetX MNXR165651

21. mnxr166062, EC 1.8.4.11, 1.8.4.13
   [thioredoxin]-dithiol + L-methionine (S)-S-oxide <-> [thioredoxin]-disulfide + L-methionine + H2O  (generic compartment 1)
   Genes: msrA;Rru_A2362
   Rhea 19993, 19994; MetaNetX MNXR166062

22. mnxr165815, EC 2.8.1.8
   2 oxidized [2Fe-2S]-[ferredoxin] + [[Fe-S] cluster scaffold protein carrying a second [4Fe-4S](2+) cluster] + N(6)-octanoyl-L-lysyl-[protein] + 2 (S)-S-adenosyl-L-methionine <-> 2 reduced [2Fe-2S]-[ferredoxin] + (R)-N(6)-dihydrolipoyl-L-lysyl-[protein] + [[Fe-S] cluster scaffold protein] + 2 5'-deoxyadenosine + 2 hydrogen sulfide + 4 Fe(3+) + 2 L-methionine  (generic compartment 1)
   Genes: lipA;Rru_A1877
   Rhea 16585, 16586; MetaNetX MNXR165815

23. mnxr166072, EC 1.18.1.2, 1.18.1.7
   2 oxidized [2Fe-2S]-[ferredoxin] + NADPH <-> 2 reduced [2Fe-2S]-[ferredoxin] + NADP(+)  (generic compartment 1)
   Genes: Rru_A3439
   Rhea 20125, 20126; MetaNetX MNXR166072

24. mnxr168241, EC 2.1.1.192
   2 oxidized [2Fe-2S]-[ferredoxin] + 2-methyladenosine(2503) in 23S rRNA + S-adenosyl-L-homocysteine + 5'-deoxyadenosine + L-methionine <-> 2 reduced [2Fe-2S]-[ferredoxin] + adenosine(2503) in 23S rRNA + 2 (S)-S-adenosyl-L-methionine  (generic compartment 1)
   Genes: rlmN;Rru_A3329
   Rhea 42916, 42917; MetaNetX MNXR168241

25. mnxr168323, EC 2.1.1.192
   2 oxidized [2Fe-2S]-[ferredoxin] + 2-methyladenosine(37) in tRNA + S-adenosyl-L-homocysteine + 5'-deoxyadenosine + L-methionine <-> 2 reduced [2Fe-2S]-[ferredoxin] + adenosine(37) in tRNA + 2 (S)-S-adenosyl-L-methionine  (generic compartment 1)
   Genes: rlmN;Rru_A3329
   Rhea 43332, 43333; MetaNetX MNXR168323

26. mnxr166489, EC 2.5.1.75
   adenosine(37) in tRNA + dimethylallyl diphosphate <-> N(6)-dimethylallyladenosine(37) in tRNA + diphosphate  (generic compartment 1)
   Genes: miaA;Rru_A0466
   Rhea 26482, 26483; MetaNetX MNXR166489

27. mnxr167258, EC 2.8.4.3
   N(6)-dimethylallyladenosine(37) in tRNA + [sulfur carrier]-SH + 2 (S)-S-adenosyl-L-methionine + AH2 <-> 2-methylsulfanyl-N(6)-dimethylallyladenosine(37) in tRNA + [sulfur carrier]-H + S-adenosyl-L-homocysteine + 5'-deoxyadenosine + A + L-methionine  (generic compartment 1)
   Genes: miaB;Rru_A3770
   Rhea 37067, 37068; MetaNetX MNXR167258

28. mnxr167263, EC 2.8.4.4
   3-methylsulfanyl-L-aspartate(89)-[ribosomal protein uS12]-hydrogen + [sulfur carrier]-H + S-adenosyl-L-homocysteine + 5'-deoxyadenosine + A + L-methionine <-> L-aspartate(89)-[ribosomal protein uS12]-hydrogen + [sulfur carrier]-SH + 2 (S)-S-adenosyl-L-methionine + AH2  (generic compartment 1)
   Genes: rimO;Rru_A2811
   Rhea 37087, 37088; MetaNetX MNXR167263

29. mnxr165549, EC 2.1.1.77
   [protein]-L-beta-isoaspartate alpha-methyl ester + S-adenosyl-L-homocysteine <-> [protein]-L-beta-isoaspartate + (S)-S-adenosyl-L-methionine  (generic compartment 1)
   Genes: pcm;Rru_A1768
   Rhea 12705, 12706; MetaNetX MNXR165549

30. mnxr166032, EC 2.1.1.182
   adenosine(1518)/adenosine(1519) in 16S rRNA + 4 (S)-S-adenosyl-L-methionine <-> N(6)-dimethyladenosine(1518)/N(6)-dimethyladenosine(1519) in 16S rRNA + 4 S-adenosyl-L-homocysteine  (generic compartment 1)
   Genes: rsmA;ksgA;Rru_A0431
   Rhea 19609, 19610; MetaNetX MNXR166032

31. mnxr166710, EC 2.1.1.222
   a 3-(all-trans-polyprenyl)benzene-1,2-diol + (S)-S-adenosyl-L-methionine <-> a 2-methoxy-6-(all-trans-polyprenyl)phenol + S-adenosyl-L-homocysteine  (generic compartment 1)
   Genes: ubiG;Rru_A0742
   Rhea 31411, 31412; MetaNetX MNXR166710

32. mnxr167225, EC 2.1.1.228
   guanosine(37) in tRNA + (S)-S-adenosyl-L-methionine <-> N(1)-methylguanosine(37) in tRNA + S-adenosyl-L-homocysteine  (generic compartment 1)
   Genes: trmD;Rru_A1187
   Rhea 36899, 36900; MetaNetX MNXR167225

33. mnxr168206, EC 2.1.1.33
   N(7)-methylguanosine(46) in tRNA + S-adenosyl-L-homocysteine <-> guanosine(46) in tRNA + (S)-S-adenosyl-L-methionine  (generic compartment 1)
   Genes: trmB;Rru_A3777
   Rhea 42708, 42709; MetaNetX MNXR168206

34. mnxr166753, EC 2.4.99.17
   7-aminomethyl-7-carbaguanosine(34) in tRNA + (S)-S-adenosyl-L-methionine <-> epoxyqueuosine(34) in tRNA + adenine + L-methionine  (generic compartment 1)
   Genes: queA;Rru_A0281
   Rhea 32155, 32156; MetaNetX MNXR166753

35. mnxr168209, EC 2.1.1.166
   uridine(2552) in 23S rRNA + (S)-S-adenosyl-L-methionine <-> 2'-O-methyluridine(2552) in 23S rRNA + S-adenosyl-L-homocysteine  (generic compartment 1)
   Genes: rlmE;ftsJ;rrmJ;Rru_A0245
   Rhea 42720, 42721; MetaNetX MNXR168209

36. mnxr168212, EC 2.1.1.170
   guanosine(527) in 16S rRNA + (S)-S-adenosyl-L-methionine <-> N(7)-methylguanosine(527) in 16S rRNA + S-adenosyl-L-homocysteine  (generic compartment 1)
   Genes: rsmG;Rru_A3626
   Rhea 42732, 42733; MetaNetX MNXR168212

37. mnxr168217, EC 2.1.1.177
   pseudouridine(1915) in 23S rRNA + (S)-S-adenosyl-L-methionine <-> N(3)-methylpseudouridine(1915) in 23S rRNA + S-adenosyl-L-homocysteine  (generic compartment 1)
   Genes: rlmH;Rru_A1235
   Rhea 42752, 42753; MetaNetX MNXR168217

38. mnxr168236, EC 2.1.1.297
   L-glutaminyl-[peptide chain release factor] + (S)-S-adenosyl-L-methionine <-> N(5)-methyl-L-glutaminyl-[peptide chain release factor] + S-adenosyl-L-homocysteine  (generic compartment 1)
   Genes: prmC;Rru_A0751
   Rhea 42896, 42897; MetaNetX MNXR168236

39. mnxr168244, EC 2.1.1.199
   cytidine(1402) in 16S rRNA + (S)-S-adenosyl-L-methionine <-> N(4)-methylcytidine(1402) in 16S rRNA + S-adenosyl-L-homocysteine  (generic compartment 1)
   Genes: rsmH;mraW;Rru_A0958
   Rhea 42928, 42929; MetaNetX MNXR168244

40. mnxr168505, EC 2.1.1.64
   a 3-demethylubiquinol + (S)-S-adenosyl-L-methionine <-> a ubiquinol + S-adenosyl-L-homocysteine  (generic compartment 1)
   Genes: ubiG;Rru_A0742
   Rhea 44380, 44381; MetaNetX MNXR168505

41. mnxr168982, EC 2.8.1.13
   L-cysteinyl-[protein] + 2-thiouridine(34) in tRNA + diphosphate + A + AMP <-> S-sulfanyl-L-cysteinyl-[protein] + uridine(34) in tRNA + AH2 + ATP  (generic compartment 1)
   Genes: mnmA;Rru_A2024
   Rhea 47032, 47033; MetaNetX MNXR168982

42. mnxr169580, EC 1.14.99.60
   a 6-methoxy-3-methyl-2-all-trans-polyprenyl-1,4-benzoquinol + AH2 + O2 <-> a 3-demethylubiquinol + A + H2O  (generic compartment 1)
   Genes: coq7;Rru_A3498
   Rhea 50908, 50909; MetaNetX MNXR169580

43. mnxr170853
   AH2 + S-methyl-1-thio-D-xylulose 5-phosphate <-> A + 1-deoxy-D-xylulose 5-phosphate + methanethiol  (generic compartment 1)
   Genes: cupin;Rru_A2000
   Rhea 57096, 57097; MetaNetX MNXR170853

44. mnxr189448, EC 1.7.99.1
   AH2 + hydroxylamine <-> A + NH4(+) + H2O  (generic compartment 1)
   Genes: hcp;Rru_A2759
   Rhea 22052, 22053; MetaNetX MNXR189448

45. mnxr165805, EC 3.5.1.44
   L-glutaminyl-[protein] + H2O <-> L-glutamyl-[protein] + NH4(+)  (generic compartment 1)
   Genes: cheB1;Rru_A0523 or cheB2;Rru_A1406 or cheB3;Rru_A2323 or cheD;Rru_A1407
   Rhea 16441, 16442; MetaNetX MNXR165805

46. mnxr166262, EC 3.1.1.61
   L-glutamyl-[protein] + methanol <-> [protein]-L-glutamate 5-O-methyl ester + H2O  (generic compartment 1)
   Genes: cheB1;Rru_A0523 or cheB2;Rru_A1406 or cheB3;Rru_A2323
   Rhea 23236, 23237; MetaNetX MNXR166262

47. mnxr166478, EC 2.8.1.10
   [sulfur-carrier protein ThiS]-C-terminal Gly-NH-CH2-C(O)SH + 2-iminoacetate + 1-deoxy-D-xylulose 5-phosphate <-> [sulfur-carrier protein ThiS]-C-terminal Gly-Gly + 2-[(2R,5Z)-2-carboxy-4-methylthiazol-5(2H)-ylidene]ethyl phosphate + 2 H2O  (generic compartment 1)
   Genes: thiG;Rru_A2432
   Rhea 26297, 26298; MetaNetX MNXR166478

48. mnxr167256, EC 2.3.1.234
   adenosine(37) in tRNA + L-threonylcarbamoyladenylate <-> N(6)-L-threonylcarbamoyladenosine(37) in tRNA + AMP  (generic compartment 1)
   Genes: tsaD;gcp;Rru_A3569
   Rhea 37059, 37060; MetaNetX MNXR167256

49. mnxr165528, EC 1.2.1.70
   tRNA(Glu) + (S)-4-amino-5-oxopentanoate + NADP(+) <-> L-Glutamyl-tRNA(Glu) + NADPH  (generic compartment 1)
   Genes: hemA;Rru_A0749
   Rhea 12344, 12345; MetaNetX MNXR165528

50. mnxr166281, EC 6.1.1.17
   tRNA(Glu) + ATP + L-glutamate <-> diphosphate + AMP + L-Glutamyl-tRNA(Glu)  (generic compartment 1)
   Genes: gltX1;Rru_A0688 or gltX2;Rru_A1601
   Rhea 23540, 23541; MetaNetX MNXR166281

51. mnxr170597, EC 1.14.13.240
   a 2-all-trans-polyprenylphenol + O2 + NADPH <-> a 3-(all-trans-polyprenyl)benzene-1,2-diol + NADP(+) + H2O  (generic compartment 1)
   Genes: ubiL;Rru_A3707
   Rhea 55892, 55893; MetaNetX MNXR170597

52. mnxr165659, EC 6.1.1.15
   tRNA(Pro) + L-proline + ATP <-> diphosphate + AMP + L-Prolyl-tRNA(Pro)  (generic compartment 1)
   Genes: proS;Rru_A1576
   Rhea 14305, 14306; MetaNetX MNXR165659

53. mnxr165672, EC 6.3.5.6
   L-aspartyl-tRNA(Asn) + L-glutamine + ATP + H2O <-> ADP + L-glutamate + L-Asparaginyl-tRNA(Asn) + phosphate  (generic compartment 1)
   Genes: gatB;Rru_A3175 or gatC;Rru_A3177
   Rhea 14513, 14514; MetaNetX MNXR165672

54. mnxr165884, EC 6.3.5.7
   L-glutamyl-tRNA(Gln) + L-glutamine + ATP + H2O <-> ADP + L-glutamate + L-Glutaminyl-tRNA(Gln) + phosphate  (generic compartment 1)
   Genes: gatA;Rru_A3176 or gatB;Rru_A3175 or gatC;Rru_A3177
   Rhea 17521, 17522; MetaNetX MNXR165884

55. mnxr165773, EC 6.1.1.14
   tRNA(Gly) + glycine + ATP <-> diphosphate + AMP + Glycyl-tRNA(Gly)  (generic compartment 1)
   Genes: glyQ;Rru_A2954 or glyS;Rru_A2955
   Rhea 16013, 16014; MetaNetX MNXR165773

56. mnxr165870, EC 6.1.1.21
   tRNA(His) + L-histidine + ATP <-> diphosphate + AMP + L-Histidyl-tRNA(His)  (generic compartment 1)
   Genes: hisS;Rru_A0748
   Rhea 17313, 17314; MetaNetX MNXR165870

57. mnxr165895, EC 2.3.1.181
   octanoyl-[ACP] + L-lysyl-[protein] <-> holo-[ACP] + N(6)-octanoyl-L-lysyl-[protein]  (generic compartment 1)
   Genes: lipB;Rru_A1996
   Rhea 17665, 17666; MetaNetX MNXR165895

58. mnxr168153, EC 2.3.1.274
   a fatty acyl-[ACP] + phosphate <-> holo-[ACP] + an acyl phosphate  (generic compartment 1)
   Genes: plsX;Rru_A1666
   Rhea 42292, 42293; MetaNetX MNXR168153

59. mnxr165696, EC 3.6.1.7
   an acyl phosphate + H2O <-> a carboxylate + phosphate  (generic compartment 1)
   Genes: acyP;Rru_A2654
   Rhea 14965, 14966; MetaNetX MNXR165696

60. mnxr165903, EC 6.1.1.16
   tRNA(Cys) + ATP + L-cysteine <-> diphosphate + AMP + L-Cysteinyl-tRNA(Cys)  (generic compartment 1)
   Genes: cysS;Rru_A0689
   Rhea 17773, 17774; MetaNetX MNXR165903

61. mnxr165929, EC 2.7.4.6
   ATP + a ribonucleoside 5'-diphosphate <-> ADP + a ribonucleoside 5'-triphosphate  (generic compartment 1)
   Genes: ndk;Rru_A2169
   Rhea 18113, 18114; MetaNetX MNXR165929

62. mnxr166137, EC 2.7.7.48, 2.7.7.6
   RNA(n) + a ribonucleoside 5'-triphosphate <-> RNA(n+1) + diphosphate  (generic compartment 1)
   Genes: rpoA;Rru_A2664 or rpoB;Rru_A2695 or rpoC;Rru_A2694 or rpoZ;Rru_A1857
   Rhea 21248, 21249; MetaNetX MNXR166137

63. mnxr166188, EC 2.7.7.8
   RNA(n) + a ribonucleoside 5'-diphosphate <-> RNA(n+1) + phosphate  (generic compartment 1)
   Genes: pnp;Rru_A3785
   Rhea 22096, 22097; MetaNetX MNXR166188

64. mnxr166314, EC 3.6.1.9
   diphosphate + a ribonucleoside 5'-phosphate <-> a ribonucleoside 5'-triphosphate + H2O  (generic compartment 1)
   Genes: Rru_A3614
   Rhea 23996, 23997; MetaNetX MNXR166314

65. mnxr165943, EC 6.1.1.23
   tRNA(Asx) + L-aspartate + ATP <-> L-aspartyl-tRNA(Asx) + diphosphate + AMP  (generic compartment 1)
   Genes: aspS;Rru_A2072
   Rhea 18349, 18350; MetaNetX MNXR165943

66. mnxr165949, EC 4.1.99.12
   D-ribulose 5-phosphate <-> H(+) + (2S)-2-hydroxy-3-oxobutyl phosphate + formate  (generic compartment 1)
   Genes: ribB;Rru_A2197
   Rhea 18457, 18458; MetaNetX MNXR165949

67. mnxr166084, EC 6.1.1.19
   tRNA(Arg) + ATP + L-arginine <-> diphosphate + AMP + L-Arginyl-tRNA(Arg)  (generic compartment 1)
   Genes: argS;Rru_A1779
   Rhea 20301, 20302; MetaNetX MNXR166084

68. mnxr166110, EC 4.1.1.65
   a 1,2-diacyl-sn-glycero-3-phospho-L-serine <-> a 1,2-diacyl-sn-glycero-3-phosphoethanolamine + CO2  (generic compartment 1)
   Genes: psd;Rru_A3585
   Rhea 20828, 20829; MetaNetX MNXR166110

69. mnxr166173, EC 3.1.2.6
   glutathione + a 2-hydroxy carboxylate <-> an S-(2-hydroxyacyl)glutathione + H2O  (generic compartment 1)
   Genes: gloB;Rru_A3270
   Rhea 21864, 21865; MetaNetX MNXR166173

70. mnxr166205, EC 5.4.99.12
   uridine(38/39/40) in tRNA <-> pseudouridine(38/39/40) in tRNA  (generic compartment 1)
   Genes: truA;Rru_A3352
   Rhea 22376, 22377; MetaNetX MNXR166205

71. mnxr166276, EC 2.7.7.38
   CTP + 3-deoxy-alpha-D-manno-oct-2-ulosonate <-> CMP-3-deoxy-beta-D-manno-octulosonate + diphosphate  (generic compartment 1)
   Genes: kdsB;Rru_A3163
   Rhea 23448, 23449; MetaNetX MNXR166276

72. mnxr166295, EC 2.4.1.129
   [GlcNAc-(1->4)-Mur2Ac(oyl-L-Ala-gamma-D-Glu-L-Lys-D-Ala-D-Ala)](n)-di-trans,octa-cis-undecaprenyl diphosphate + beta-D-GlcNAc-(1->4)-Mur2Ac(oyl-L-Ala-gamma-D-Glu-L-Lys-D-Ala-D-Ala)-di-trans,octa-cis-undecaprenyl diphosphate <-> [GlcNAc-(1->4)-Mur2Ac(oyl-L-Ala-gamma-D-Glu-L-Lys-D-Ala-D-Ala)](n+1)-di-trans-octa-cis-undecaprenyl diphosphate + di-trans,octa-cis-undecaprenyl diphosphate  (generic compartment 1)
   Genes: mtgA;Rru_A0027
   Rhea 23708, 23709; MetaNetX MNXR166295

73. mnxr166338, EC 1.4.4.2
   N(6)-lipoyl-L-lysyl-[glycine-cleavage complex H protein] + glycine <-> (R)-N(6)-(S(8)-aminomethyldihydrolipoyl)-L-lysyl-[glycine-cleavage complex H protein] + CO2  (generic compartment 1)
   Genes: gcvPA;Rru_A3049
   Rhea 24304, 24305; MetaNetX MNXR166338

74. mnxr166363, EC 6.1.1.3
   tRNA(Thr) + L-threonine + ATP <-> diphosphate + AMP + L-Threonyl-tRNA(Thr)  (generic compartment 1)
   Genes: thrS;Rru_A3487
   Rhea 24624, 24625; MetaNetX MNXR166363

75. mnxr166491, EC 4.2.1.119
   a (2E)-enoyl-CoA + H2O <-> a (3R)-3-hydroxyacyl-CoA  (generic compartment 1)
   Genes: phaJ;Rru_A2964
   Rhea 26526, 26527; MetaNetX MNXR166491

76. mnxr166509, EC 5.3.1.28
   D-glycero-alpha-D-manno-heptose 7-phosphate + D-glycero-beta-D-manno-heptose 7-phosphate <-> 2 D-sedoheptulose 7-phosphate  (generic compartment 1)
   Genes: gmhA;Rru_A2605
   Rhea 27489, 27490; MetaNetX MNXR166509

77. mnxr166532, EC 1.3.7.7
   reduced 2[4Fe-4S]-[ferredoxin] + 2 ATP + protochlorophyllide a + 2 H2O <-> oxidized 2[4Fe-4S]-[ferredoxin] + chlorophyllide a + 2 ADP + 2 phosphate  (generic compartment 1)
   Genes: bchB;Rru_A0622 or bchL;Rru_A0620 or bchN;Rru_A0623
   Rhea 28202, 28203; MetaNetX MNXR166532

78. mnxr168179, EC 5.4.99.25
   uridine(55) in tRNA <-> pseudouridine(55) in tRNA  (generic compartment 1)
   Genes: truB;Rru_A3783
   Rhea 42532, 42533; MetaNetX MNXR168179

79. mnxr168189, EC 6.1.1.11
   tRNA(Sec) + ATP + L-serine <-> L-seryl-tRNA(Sec) + diphosphate + AMP  (generic compartment 1)
   Genes: serS;Rru_A1770
   Rhea 42580, 42581; MetaNetX MNXR168189

80. mnxr168204, EC 2.4.99.16
   [(1->4)-alpha-D-glucosyl](n+2) + phosphate <-> [(1->4)-alpha-D-glucosyl](n) + alpha-maltose 1-phosphate  (generic compartment 1)
   Genes: glgE;Rru_A1604
   Rhea 42692, 42693; MetaNetX MNXR168204

81. mnxr165934, EC 2.4.1.21
   [(1->4)-alpha-D-glucosyl](n) + ADP-alpha-D-glucose <-> [(1->4)-alpha-D-glucosyl](n+1) + ADP  (generic compartment 1)
   Genes: glgA;Rru_A2245
   Rhea 18189, 18190; MetaNetX MNXR165934

82. mnxr168384, EC 2.7.11.32
   N(tele)-phospho-L-histidyl/L-threonyl-[pyruvate, phosphate dikinase] + ADP <-> N(tele)-phospho-L-histidyl/O-phospho-L-threonyl-[pyruvate, phosphate dikinase] + AMP  (generic compartment 1)
   Genes: Rru_A3615
   Rhea 43692, 43693; MetaNetX MNXR168384

83. mnxr168385, EC 2.7.4.27
   N(tele)-phospho-L-histidyl/L-threonyl-[pyruvate, phosphate dikinase] + diphosphate <-> N(tele)-phospho-L-histidyl/O-phospho-L-threonyl-[pyruvate, phosphate dikinase] + phosphate  (generic compartment 1)
   Genes: Rru_A3615
   Rhea 43696, 43697; MetaNetX MNXR168385

84. mnxr168549, EC 2.7.4.6
   ATP + a 2'-deoxyribonucleoside 5'-diphosphate <-> ADP + a 2'-deoxyribonucleoside 5'-triphosphate  (generic compartment 1)
   Genes: ndk;Rru_A2169
   Rhea 44640, 44641; MetaNetX MNXR168549

85. mnxr168550, EC 3.6.1.9
   diphosphate + a 2'-deoxyribonucleoside 5'-phosphate <-> a 2'-deoxyribonucleoside 5'-triphosphate + H2O  (generic compartment 1)
   Genes: Rru_A3614
   Rhea 44644, 44645; MetaNetX MNXR168550

86. mnxr170284, EC 3.1.1.29
   tRNA + an N-acyl-L-amino acid <-> N-acyl-L-alpha-aminoacyl-tRNA + H2O  (generic compartment 1)
   Genes: pth;Rru_A3747
   Rhea 54448, 54449; MetaNetX MNXR170284

87. mnxr170772, EC 2.5.1.145
   L-cysteinyl-[prolipoprotein] + 1,2-diacyl-sn-glycero-3-phospho-(1'-sn-glycerol) <-> S-1,2-diacyl-sn-glyceryl-L-cysteinyl-[prolipoprotein] + sn-glycerol 1-phosphate  (generic compartment 1)
   Genes: lgt;Rru_A0641
   Rhea 56712, 56713; MetaNetX MNXR170772

88. mnxr170948, EC 5.3.3.23
   S-methyl-1-thiol-D-ribulose 5-phosphate <-> S-methyl-5-thio-D-ribulose 1-phosphate  (generic compartment 1)
   Genes: rlp;Rru_A1998
   Rhea 57580, 57581; KEGG R12719; MetaNetX MNXR170948

89. mnxr194631, EC 4.2.99.18
   phospho-5'-(DNA) + (DNA)-3'-(deoxyribonucleoside 5'-phosphate)-(2,3-dehydro-2,3-deoxyribose 5'-phosphate) <-> (DNA)-(deoxyribonucleoside 5'-phosphate)-(deoxyribose 5'-phosphate)-(deoxyribonucleoside 5'-phosphate)  (generic compartment 1)
   Genes: mutM;fpg;Rru_A3799
   Rhea 66592, 66593; MetaNetX MNXR194631

90. reac80699395
   [protein]-peptidylproline (omega=0) <-> [protein]-peptidylproline (omega=180)  (generic compartment 1)
   Genes: tig;Rru_A1549

91. mnxr165482, EC 6.1.1.4
   tRNA(Leu) + L-leucine + ATP <-> diphosphate + AMP + L-Leucyl-tRNA(Leu)  (generic compartment 1)
   Genes: leuS;Rru_A3631
   Rhea 11688, 11689; MetaNetX MNXR165482

92. mnxr165527, EC 2.3.2.6
   N-terminal L-lysyl-[protein] + L-Leucyl-tRNA(Leu) <-> N-terminal L-leucyl-L-lysyl-[protein] + tRNA(Leu)  (generic compartment 1)
   Genes: aat;Rru_A2436
   Rhea 12340, 12341; MetaNetX MNXR165527

93. mnxr169497, EC 2.3.2.29
   N-terminal L-leucyl-L-glutamyl-[protein] + tRNA(Leu) <-> N-terminal L-glutamyl-[protein] + L-Leucyl-tRNA(Leu)  (generic compartment 1)
   Genes: bpt;Rru_A1845
   Rhea 50412, 50413; MetaNetX MNXR169497

94. mnxr169498, EC 2.3.2.6
   N-terminal L-leucyl-L-arginyl-[protein] + tRNA(Leu) <-> N-terminal L-arginyl-[protein] + L-Leucyl-tRNA(Leu)  (generic compartment 1)
   Genes: aat;Rru_A2436
   Rhea 50416, 50417; MetaNetX MNXR169498

95. mnxr169499, EC 2.3.2.29
   N-terminal L-aspartyl-[protein] + L-Leucyl-tRNA(Leu) <-> N-terminal L-leucyl-L-aspartyl-[protein] + tRNA(Leu)  (generic compartment 1)
   Genes: bpt;Rru_A1845
   Rhea 50420, 50421; MetaNetX MNXR169499

96. mnxr166021, EC 6.1.1.20
   tRNA(Phe) + ATP + L-phenylalanine <-> diphosphate + AMP + L-Phenylalanyl-tRNA(Phe)  (generic compartment 1)
   Genes: pheS;Rru_A3523 or pheT;Rru_A3524
   Rhea 19413, 19414; MetaNetX MNXR166021

97. mnxr168370, EC 2.3.2.6
   an N-terminal L-alpha-aminoacyl-[protein] + L-Phenylalanyl-tRNA(Phe) <-> an N-terminal L-phenylalanyl-L-alpha-aminoacyl-[protein] + tRNA(Phe)  (generic compartment 1)
   Genes: aat;Rru_A2436
   Rhea 43632, 43633; MetaNetX MNXR168370